CH (cumbof/muODE): GDP-glucose biosynthesis
Organism: an organism or community that the file does not name
8 reactions and 2 genes.

1. ATP:D-fructose 6-phosphotransferase, EC 2.7.1.4
   ATP + D-Fructose → H+ + ADP + D-fructose-6-phosphate  (cytosol)

2. alpha-D-Glucose 1-phosphate 1,6-phosphomutase, EC 5.4.2.2
   Glucose-1-phosphate ⇌ D-glucose-6-phosphate  (cytosol)
   Genes: CP036523_1_641

3. D-Ribose 1,5-phosphomutase, EC 5.4.2.7
   Ribose 1-phosphate ⇌ ribose-5-phosphate  (cytosol)
   Genes: CP036523_1_2163 or CP036523_1_641

4. alpha-D-Hexose 1-phosphate 1,6-phosphomutase, EC 5.4.2.2
   alpha-D-Hexose 1-phosphate ⇌ alpha-D-Hexose 6-phosphate  (cytosol)
   Genes: CP036523_1_641

5. alpha-D-glucose 1,6-phosphomutase, EC 5.4.2.2
   Glucose-1-phosphate ⇌ beta-D-Glucose 6-phosphate  (cytosol)
   Genes: CP036523_1_641

6. ATP:D-fructose 6-phosphotransferase, EC 2.7.1.4
   ATP + D-Fructose → H+ + ADP + 6-O-phosphonato-beta-D-fructofuranose  (cytosol)

7. D-Ribose 1,5-phosphomutase, EC 5.4.2.7
   Ribose 1-phosphate ⇌ alpha-D-Ribose 5-phosphate  (cytosol)
   Genes: CP036523_1_2163 or CP036523_1_641

8. ATP:D-fructose 6-phosphotransferase, EC 2.7.1.4
   ATP + FRUCTOSE → H+ + ADP + 6-O-phosphonato-beta-D-fructofuranose  (cytosol)